1496.5988.PATRIC.KEGGprot.bhi (csbl/cdifficile_diet_interactions): Toluene degradation
Organism: an organism or community that the file does not name
7 reactions and 4 genes.
The model file names no subsystems; reactions are grouped by the subsystem or pathway that their identifiers have in BiGG, VMH, KEGG or MetaCyc, so a group may be only a fragment of its pathway.
The model names genes by KEGG entries, such as pla:Plav_2252. These are probably homologs, not this organism's own genes.

reaction | equation | compartment | EC | gene rule | PMID
rxn16084_c: Dienelactone Hydrolase | 2-Chloro-5-methyl-cis-dienelactone + H2O ⇌ 2-Chloro-5-methylmaleylacetate + H+ | cytosol | 3.1.1.45 | pla:Plav_2252 or mgy:MGMSRv2__3679 | -
rxn16082_c: Dienelactone Hydrolase | 3-Chloro-2-methylmaleylacetate + H+ → 3-Chloro-2-methyldienelactone + H2O | cytosol | 3.1.1.45 | pla:Plav_2252 or mgy:MGMSRv2__3679 | -
rxn02540_c: Toluene,NADPH:oxogen oxidoreductase (2-hydroxylating) | Toluol + NADPH + O2 + H+ → o-Cresol + H2O + NADP | cytosol | 1.14.13.7 | marj:MARI_05380 | -
rxn02577_c: o-Cresol,NADPH:oxogen oxidoreductase (2-hydroxylating) | NADPH + O2 + H+ + o-Cresol → 3-Methylcatechol + H2O + NADP | cytosol | 1.14.13.7 | marj:MARI_05380 | -
rxn03612_c: 4-Methylmuconolactone lyase (decyclizing) | 4-Methylmuconolactone → H+ + 3-Methyl-cis,cis-muconate | cytosol | 5.5.1.1, 5.5.1.7 | bkw:BkAM31D_16425 | -
rxn16091_c: muconate cycloisomerase | 3-Methyl-cis,cis-muconate + H+ ⇌ 3-Methylmuconolactone | cytosol | 5.5.1.1 | bkw:BkAM31D_16425 | -
rxn00958_c: 4-Hydroxybenzaldehyde:NADP+ oxidoreductase | p-Hydroxybenzaldehyde + H2O + NADP ⇌ NADPH + 2 H+ + 4-Hydroxybenzoate | cytosol | 1.2.1.7 | - | -

Genes: pla:Plav_2252, mgy:MGMSRv2__3679, marj:MARI_05380, bkw:BkAM31D_16425